AGORA2 Enterococcus faecalis B4638: Aminosugar metabolism
Organism: Enterococcus faecalis B4638
12 reactions and 16 genes.

1. N-Acetylglucosamine Kinase, EC 2.7.1.59
   N-acetyl-D-glucosamine + ATP → N-acetyl-D-glucosamine 6-phosphate(2-) + ADP + H+  (cytosol)
   Rhea 17420; KEGG R01201; MetaNetX MNXR95249

2. N-Acetylglucosamine-6-Phosphate Deacetylase, EC 3.5.1.25
   N-acetyl-D-glucosamine 6-phosphate(2-) + H2O → Acetate + D-Glucosamine 6-phosphate  (cytosol)
   Genes: SQM_RS11255 or SQM_RS19585
   Rhea 22939; KEGG R02059; MetaNetX MNXR95528

3. Glucosamine-6-Phosphate Deaminase, EC 3.5.99.6
   D-Glucosamine 6-phosphate + H2O → D-Fructose 6-phosphate + Ammonium  (cytosol)
   Genes: SQM_RS06465 or SQM_RS06540
   Rhea 12175; KEGG R00765; MetaNetX MNXR99905

4. Glutamine-Fructose-6-Phosphate Transaminase, EC 2.6.1.16
   D-Fructose 6-phosphate + L-glutamine → D-Glucosamine 6-phosphate + L-glutamate  (cytosol)
   Genes: 1157408.3.2057.peg
   MetaNetX MNXR100107

5. N-acetylmannosamine 6-phosphate epimerase, EC 5.1.3.9
   N-acetyl-D-mannosamine 6-phosphate(2-) ⇌ N-acetyl-D-glucosamine 6-phosphate(2-)  (cytosol)
   Genes: SQM_RS07440
   MetaNetX MNXR81674

6. UDP-N-Acetylglucosamine Diphosphorylase, EC 2.7.7.23
   N-Acetyl-D-glucosamine 1-phosphate + H+ + UTP → Diphosphate + UDP-N-acetyl-alpha-D-glucosamine(2-)  (cytosol)
   Genes: 1157408.3.102_5_4.peg
   MetaNetX MNXR105033

7. UDP-N-acetylglucosamine 2-epimerase, EC 5.1.3.14
   UDP-N-acetyl-alpha-D-glucosamine(2-) ⇌ UDP-N-acetyl-D-mannosamine  (cytosol)
   Genes: SQM_RS18655
   MetaNetX MNXR55976

8. beta-1,4-N-acetylmannosaminyltransferase, EC 2.4.1.187
   UDP-N-acetyl-D-mannosamine + Undecaprenyl diphospho N-acetyl-glucosamine ⇌ N-Acetyl-beta-D-mannosaminyl-1,4-N-acetyl-D- glucosaminyldiphosphoundecaprenol + H+ + UDP  (cytosol)
   Genes: SQM_RS10565
   MetaNetX MNXR71097

9. UDP-N-acetyl-D-glucosamine 2-epimerase (Hydrolysis), EC 3.2.1.183, 5.1.3.14, 5.1.3.7
   H2O + UDP-N-acetyl-alpha-D-glucosamine(2-) ⇌ N-acetyl-D-mannosamine + H+ + UDP  (cytosol)
   Genes: SQM_RS18655
   KEGG R00414; MetaNetX MNXR105025

10. UDP-N-Acetylglucosamine 4-Epimerase, EC 5.1.3.7
   UDP-N-acetyl-alpha-D-glucosamine(2-) ⇌ UDP-N-acetyl-D-galactosamine(2-)  (cytosol)
   Genes: SQM_RS15330 or SQM_RS17805 or SQM_RS10065 or SQM_RS07970
   MetaNetX MNXR55978

11. UDP-N-acetylglucosamine 1-carboxyvinyltransferase (EC 2.5.1.7)
   Phosphoenolpyruvate + UDP-N-acetyl-alpha-D-glucosamine(2-) ⇌ phosphate + UDP-N-acetyl-3-O-(1-carboxyvinyl)-D-glucosamine  (cytosol)
   Genes: SQM_RS16990 or SQM_RS10545
   MetaNetX MNXR55980

12. UDPgalactopyranose mutase, EC 5.4.99.9
   UDP-D-galactose(2-) → UDP-D-galacto-1,4-furanose  (cytosol)
   Genes: SQM_RS16605
   MetaNetX MNXR55999